De Novo Triacylglycerol Biosynthesis TG(20:3(8Z,11Z,14Z)/20:4(5Z,8Z,11Z,14Z)/24:0) (SMP0067972, PW068982)

Organism: Mus musculus
Category: Metabolite Pathway / Metabolic

Description
A triglyceride (TG, triacylglycerol, TAG, or triacylglyceride) is an ester derived from glycerol and three fatty acids. Triglycerides are the main constituents of body fat in humans and other animals, as well as vegetable fat. They are also present in the blood to enable the bidirectional transference of adipose fat and blood glucose from the liver, and are a major component of human skin oils (Wikipedia). De novo biosynthesis of triglycerides is also known as the phosphatidic acid pathway, and it is mainly associated with the liver and adipose tissue. All membrane-localized enzymes are coloured dark green in the image. First, dihydroxyacetone phosphate (or glycerone phosphate) from glycolysis is used by the cytosolic enzyme glycerol-3-phosphate dehydrogenase [NAD(+)] to synthesize sn-glycerol 3-phosphate. Second, the mitochondrial outer membrane enzyme glycerol-3-phosphate acyltransferase esterifies an acyl-group to the sn-1 position of sn-glycerol 3-phosphate to form 1-acyl-sn-glycerol 3-phosphate (lysophosphatidic acid or LPA). The next three steps are localized to the endoplasmic reticulum membrane. The enzyme 1-acyl-sn-glycerol-3-phosphate acyltransferase converts LPA into phosphatidic acid (1,2-diacyl-sn-glycerol 3-phosphate) by esterifying an acyl-group to the sn-2 position of the glycerol backbone. Next, magnesium-dependent phosphatidate phosphatase catalyzes the conversion of phosphatidic acid into diacylglycerol. Last, the enzyme diacylglycerol O-acyltransferase synthesizes triacylglycerol from diacylglycerol and a fatty acyl-CoA.

Reactions and transport
1. NADH + Dihydroxyacetone phosphate + Hydrogen Ion => NAD + Glycerol 3-phosphate; enzyme: Glycerol-3-phosphate dehydrogenase [NAD(+)], cytoplasmic (Gpd1)
2. Dihomo-gamma-Linolenoyl-CoA + Glycerol 3-phosphate => Coenzyme A + LPA(20:3(8Z,11Z,14Z)/0:0); enzyme: Glycerol-3-phosphate acyltransferase 1, mitochondrial (Gpam)
3. Transport: LPA(20:3(8Z,11Z,14Z)/0:0) [Mitochondrial Outer Membrane] => LPA(20:3(8Z,11Z,14Z)/0:0) [Endoplasmic Reticulum Membrane]
4. Arachidonyl-CoA + LPA(20:3(8Z,11Z,14Z)/0:0) => Coenzyme A + PA(20:3(8Z,11Z,14Z)/20:4(5Z,8Z,11Z,14Z)); enzyme: 1-acyl-sn-glycerol-3-phosphate acyltransferase beta (Agpat2)
5. PA(20:3(8Z,11Z,14Z)/20:4(5Z,8Z,11Z,14Z)) + Water => DG(20:3(8Z,11Z,14Z)/20:4(5Z,8Z,11Z,14Z)/0:0) + Phosphate; enzyme: Phosphatidate phosphatase LPIN1 (Lpin1)
6. Tetracosanoyl-CoA + DG(20:3(8Z,11Z,14Z)/20:4(5Z,8Z,11Z,14Z)/0:0) => Coenzyme A + TG(20:3(8Z,11Z,14Z)/20:4(5Z,8Z,11Z,14Z)/24:0); enzyme: Diacylglycerol O-acyltransferase 1 (Dgat1)

Linked pathways
Glycolysis via Dihydroxyacetone phosphate

Proteins
Diacylglycerol O-acyltransferase 1 (Dgat1, Q9Z2A7); Glycerol-3-phosphate acyltransferase 1, mitochondrial (Gpam, Q61586); Phosphatidate phosphatase LPIN1 (Lpin1, Q91ZP3); 1-acyl-sn-glycerol-3-phosphate acyltransferase beta (Agpat2, Q8K3K7); Glycerol-3-phosphate dehydrogenase [NAD(+)], cytoplasmic (Gpd1, P13707)

Metabolites
Arachidonyl-CoA; Coenzyme A; DG(20:3(8Z,11Z,14Z)/20:4(5Z,8Z,11Z,14Z)/0:0); Dihomo-gamma-Linolenoyl-CoA; Dihydroxyacetone phosphate; Glycerol 3-phosphate; Hydrogen Ion; LPA(20:3(8Z,11Z,14Z)/0:0); NAD; NADH; PA(20:3(8Z,11Z,14Z)/20:4(5Z,8Z,11Z,14Z)); Phosphate; TG(20:3(8Z,11Z,14Z)/20:4(5Z,8Z,11Z,14Z)/24:0); Tetracosanoyl-CoA; Water

References
PMID 8944226, PMID 3027100, PMID 3755721, PMID 3015943, PMID 11792863, PMID 11138012, PMID 16141072